Glycerophospholipid metabolism in an organism or community that the file does not name
Subsystem of W294_S159.asm1 (Gibbons-Lab/2023_cdiff_venturelli), a genome-scale metabolic model of an organism or community that the file does not name. It holds 31 reactions and 2 genes.
The model file names no subsystems; reactions are grouped by the subsystem or pathway that their identifiers have in BiGG, VMH, KEGG or MetaCyc, so a group may be only a fragment of its pathway.

- 2-Acyl-sn-glycero-3-phosphoethanolamine (n-C12:0) + ATP + Dodecanoate (n-C12:0) → AMP + Phosphatidylethanolamine (didodecanoyl, n-C12:0) + Diphosphate in the cytosol. 2-acyl-glycerophospho-ethanolamine acyltransferase (n-C12:0), no gene assigned. MetaNetX MNXR94757.
- 2-Acyl-sn-glycero-3-phosphoglycerol (n-C12:0) + ATP + Dodecanoate (n-C12:0) → AMP + Phosphatidylglycerol (didodecanoyl, n-C12:0) + Diphosphate in the cytosol. 2-acyl-glycerophospho-glycerol acyltransferase (n-C12:0), no gene assigned. MetaNetX MNXR94771.
- 2-Acyl-sn-glycero-3-phosphoglycerol (n-C14:0) + ATP + Tetradecanoate (n-C14:0) → AMP + Phosphatidylglycerol (ditetradecanoyl, n-C14:0) + Diphosphate in the cytosol. 2-acyl-glycerophospho-glycerol acyltransferase (n-C14:0), no gene assigned. MetaNetX MNXR94772.
- 2-Acyl-sn-glycero-3-phosphoglycerol (n-C14:1) + ATP + Tetradecenoate (n-C14:1) → AMP + Phosphatidylglycerol (ditetradec-7-enoyl, n-C14:1) + Diphosphate in the cytosol. 2-acyl-glycerophospho-glycerol acyltransferase (n-C14:1), no gene assigned. MetaNetX MNXR94773.
- 2-Acyl-sn-glycero-3-phosphoglycerol (n-C16:0) + ATP + Hexadecanoate (n-C16:0) → AMP + Phosphatidylglycerol (dihexadecanoyl, n-C16:0) + Diphosphate in the cytosol. 2-acyl-glycerophospho-glycerol acyltransferase (n-C16:0), no gene assigned. MetaNetX MNXR94774.
- 2-Acyl-sn-glycero-3-phosphoglycerol (n-C16:1) + ATP + Hexadecenoate (n-C16:1) → AMP + Phosphatidylglycerol (dihexadec-9-enoyl, n-C16:1) + Diphosphate in the cytosol. 2-acyl-glycerophospho-glycerol acyltransferase (n-C16:1), no gene assigned. MetaNetX MNXR94775.
- 2-Acyl-sn-glycero-3-phosphoglycerol (n-C18:0) + ATP + Octadecanoate (n-C18:0) → AMP + Phosphatidylglycerol (dioctadecanoyl, n-C18:0) + Diphosphate in the cytosol. 2-acyl-glycerophospho-glycerol acyltransferase (n-C18:0), no gene assigned. MetaNetX MNXR94776.
- 2-Acyl-sn-glycero-3-phosphoglycerol (n-C18:1) + ATP + Octadecenoate (n-C18:1) → AMP + Phosphatidylglycerol (dioctadec-11-enoyl, n-C18:1) + Diphosphate in the cytosol. 2-acyl-glycerophospho-glycerol acyltransferase (n-C18:1), no gene assigned. MetaNetX MNXR94777.
- 1,2-Diacyl-sn-glycerol (didodecanoyl, n-C12:0) + ATP → ADP + H+ + 1,2-didodecanoyl-sn-glycerol 3-phosphate in the cytosol. Diacylglycerol kinase (n-C12:0), no gene assigned. MetaNetX MNXR97091.
- CTP + H+ + 1,2-didodecanoyl-sn-glycerol 3-phosphate → CDP-1,2-didodecanoylglycerol + Diphosphate in the cytosol. CDP-diacylglycerol synthetase (n-C12:0) (EC 2.7.7.41), encoded by W294_S159_k141_206_1. MetaNetX MNXR97154.
- CDP-1,2-didodecanoylglycerol + H2O → CMP + 2 H+ + 1,2-didodecanoyl-sn-glycerol 3-phosphate in the cytosol. CDP-Diacylglycerol pyrophostatase (n-C12:0) (EC 3.6.1.26), no gene assigned. MetaNetX MNXR96500.
- 1,2-Diacyl-sn-glycerol (ditetradec-7-enoyl, n-C14:1) + ATP → ADP + H+ + 1,2-ditetradec-7-enoyl-sn-glycerol 3-phosphate in the cytosol. Diacylglycerol kinase (n-C14:1), no gene assigned. MetaNetX MNXR97093.
- Glycerophosphoglycerol + H2O → Glycerol 3-phosphate + Glycerol + H+ in the cytosol. Glycerophosphodiester phosphodiesterase (Glycerophosphoglycerol) (EC 3.1.4.46), encoded by W294_S159_k141_143_101. MetaNetX MNXR100413.
- H2O + 1,2-didodecanoyl-sn-glycerol 3-phosphate → 1,2-Diacyl-sn-glycerol (didodecanoyl, n-C12:0) + Phosphate in the periplasm. Phosphatidate phosphatase (periplasmic, n-C12:0), no gene assigned. MetaNetX MNXR102347.
- H2O + 1,2-ditetradec-7-enoyl-sn-glycerol 3-phosphate → 1,2-Diacyl-sn-glycerol (ditetradec-7-enoyl, n-C14:1) + Phosphate in the periplasm. Phosphatidate phosphatase (periplasmic, n-C14:1), no gene assigned. MetaNetX MNXR102349.
- H2O + Phosphatidylethanolamine (didodecanoyl, n-C12:0) → 2-Acyl-sn-glycero-3-phosphoethanolamine (n-C12:0) + Dodecanoate (n-C12:0) + H+ in the periplasm. Phospholipase A1 (phosphatidylethanolamine, n-C12:0) (periplasm), no gene assigned. MetaNetX MNXR102974.
- H2O + Phosphatidylglycerol (didodecanoyl, n-C12:0) → 2-Acyl-sn-glycero-3-phosphoglycerol (n-C12:0) + Dodecanoate (n-C12:0) + H+ in the periplasm. Phospholipase A1 (phosphatidylglycerol, n-C12:0) (periplasm), no gene assigned. MetaNetX MNXR102981.
- H2O + Phosphatidylglycerol (ditetradecanoyl, n-C14:0) → 2-Acyl-sn-glycero-3-phosphoglycerol (n-C14:0) + H+ + Tetradecanoate (n-C14:0) in the periplasm. Phospholipase A1 (phosphatidylglycerol, n-C14:0) (periplasm), no gene assigned. MetaNetX MNXR102982.
- H2O + Phosphatidylglycerol (ditetradec-7-enoyl, n-C14:1) → 2-Acyl-sn-glycero-3-phosphoglycerol (n-C14:1) + H+ + Tetradecenoate (n-C14:1) in the periplasm. Phospholipase A1 (phosphatidylglycerol, n-C14:1) (periplasm), no gene assigned. MetaNetX MNXR102983.
- H2O + Phosphatidylglycerol (dihexadecanoyl, n-C16:0) → 2-Acyl-sn-glycero-3-phosphoglycerol (n-C16:0) + H+ + Hexadecanoate (n-C16:0) in the periplasm. Phospholipase A1 (phosphatidylglycerol, n-C16:0) (periplasm), no gene assigned. MetaNetX MNXR102984.
- H2O + Phosphatidylglycerol (dihexadec-9-enoyl, n-C16:1) → 2-Acyl-sn-glycero-3-phosphoglycerol (n-C16:1) + H+ + Hexadecenoate (n-C16:1) in the periplasm. Phospholipase A1 (phosphatidylglycerol, n-C16:1) (periplasm), no gene assigned. MetaNetX MNXR102985.
- H2O + Phosphatidylglycerol (dioctadecanoyl, n-C18:0) → 2-Acyl-sn-glycero-3-phosphoglycerol (n-C18:0) + H+ + Octadecanoate (n-C18:0) in the periplasm. Phospholipase A1 (phosphatidylglycerol, n-C18:0) (periplasm), no gene assigned. MetaNetX MNXR102986.
- H2O + Phosphatidylglycerol (dioctadec-11-enoyl, n-C18:1) → 2-Acyl-sn-glycero-3-phosphoglycerol (n-C18:1) + H+ + Octadecenoate (n-C18:1) in the periplasm. Phospholipase A1 (phosphatidylglycerol, n-C18:1) (periplasm), no gene assigned. MetaNetX MNXR102987.
- CDP-1,2-ditetradecanoylglycerol + H2O → CMP + 2 H+ + 1,2-ditetradecanoyl-sn-glycerol 3-phosphate in the cytosol. CDP-Diacylglycerol pyrophostatase (n-C14:0) (EC 3.6.1.26), no gene assigned. MetaNetX MNXR96501.
- CTP + H+ + 1,2-ditetradecanoyl-sn-glycerol 3-phosphate → CDP-1,2-ditetradecanoylglycerol + Diphosphate in the cytosol. CDP-diacylglycerol synthetase (n-C14:0) (EC 2.7.7.41), encoded by W294_S159_k141_206_1. MetaNetX MNXR97155.
- CDP-1,2-dihexadecanoylglycerol + H2O → CMP + 2 H+ + 1,2-dihexadecanoyl-sn-glycerol 3-phosphate in the cytosol. CDP-Diacylglycerol pyrophostatase (n-C16:0) (EC 3.6.1.26), no gene assigned. MetaNetX MNXR96503.
- CTP + H+ + 1,2-dihexadecanoyl-sn-glycerol 3-phosphate → CDP-1,2-dihexadecanoylglycerol + Diphosphate in the cytosol. CDP-diacylglycerol synthetase (n-C16:0) (EC 2.7.7.41), encoded by W294_S159_k141_206_1. MetaNetX MNXR97157.
- CDP-1,2-dioctadecanoylglycerol + H2O → CMP + 2 H+ + 1,2-dioctadecanoyl-sn-glycerol 3-phosphate in the cytosol. CDP-Diacylglycerol pyrophostatase (n-C18:0) (EC 3.6.1.26), no gene assigned. MetaNetX MNXR96506.
- CTP + H+ + 1,2-dioctadecanoyl-sn-glycerol 3-phosphate → CDP-1,2-dioctadecanoylglycerol + Diphosphate in the cytosol. CDP-diacylglycerol synthetase (n-C18:0) (EC 2.7.7.41), encoded by W294_S159_k141_206_1. MetaNetX MNXR97160.
- CDP-1,2-dioctadec-11-enoylglycerol + H2O → CMP + 2 H+ + 1,2-dioctadec-11-enoyl-sn-glycerol 3-phosphate in the cytosol. CDP-Diacylglycerol pyrophostatase (n-C18:1) (EC 3.6.1.26), no gene assigned. MetaNetX MNXR96507.
- CTP + H+ + 1,2-dioctadec-11-enoyl-sn-glycerol 3-phosphate → CDP-1,2-dioctadec-11-enoylglycerol + Diphosphate in the cytosol. CDP-diacylglycerol synthetase (n-C18:1) (EC 2.7.7.41), encoded by W294_S159_k141_206_1. MetaNetX MNXR97161.

Genes: W294_S159_k141_206_1, W294_S159_k141_143_101